Peroxisome - Sulfolobus sp. S-194
KEGG pathway sull04146
Organism: Sulfolobus sp. S-194 (Prokaryotes > Archaea > Thermoproteota > Sulfolobus)
The steps and any description are KEGG's general ones. This genome's genes are matched to them by orthology.
Only part of this genome's gene assignments is listed here.
Class: Cellular Processes > Transport and catabolism

## Genes
- EWF20_13010: NADP-dependent isocitrate dehydrogenase [K00031; EC 1.1.1.42]
- mvk (EWF20_13095): mevalonate kinase [K00869; EC 2.7.1.36]
- EWF20_08995: long-chain fatty acid--CoA ligase [K01897; EC 6.2.1.3]
